Cardiolipin Biosynthesis CL(18:2(9Z,12Z)/22:5(4Z,7Z,10Z,13Z,16Z)/20:4(5Z,8Z,11Z,14Z)/20:4(5Z,8Z,11Z,14Z)) (SMP0071895, PW072911)

Organism: Mus musculus
Category: Metabolic

Summary:
Cardiolipin (CL) is an important component of the inner mitochondrial membrane where it constitutes about 20% of the total lipid composition. It is essential for the optimal function of numerous enzymes that are involved in mitochondrial energy metabolism (Wikipedia). Cardiolipin biosynthesis occurs mainly in the mitochondria, but there also exists an alternative synthesis route for CDP-diacylglycerol that takes place in the endoplasmic reticulum. This second route may supplement this pathway. All membrane-localized enzymes are coloured dark green in the image. First, dihydroxyacetone phosphate (or glycerone phosphate) from glycolysis is used by the cytosolic enzyme glycerol-3-phosphate dehydrogenase [NAD(+)] to synthesize sn-glycerol 3-phosphate. Second, the mitochondrial outer membrane enzyme glycerol-3-phosphate acyltransferase esterifies an acyl-group to the sn-1 position of sn-glycerol 3-phosphate to form 1-acyl-sn-glycerol 3-phosphate (lysophosphatidic acid or LPA). Third, the enzyme 1-acyl-sn-glycerol-3-phosphate acyltransferase converts LPA into phosphatidic acid (PA or 1,2-diacyl-sn-glycerol 3-phosphate) by esterifying an acyl-group to the sn-2 position of the glycerol backbone. PA is then transferred to the inner mitochondrial membrane to continue cardiolipin synthesis. Fourth, magnesium-dependent phosphatidate cytidylyltransferase catalyzes the conversion of PA into CDP-diacylglycerol. Fifth, CDP-diacylglycerol--glycerol-3-phosphate 3-phosphatidyltransferase synthesizes phosphatidylglycerophosphate (PGP). Sixth, phosphatidylglycerophosphatase and protein-tyrosine phosphatase dephosphorylates PGP to form phosphatidylglycerol (PG). Last, cardiolipin synthase catalyzes the synthesis of cardiolipin by transferring a phosphatidyl group from a second CDP-diacylglycerol to PG. It requires a divalent metal cation cofactor.

Proteins:
Glycerol-3-phosphate acyltransferase 1, mitochondrial (Gpam, Q61586); Phosphatidylglycerophosphatase and protein-tyrosine phosphatase 1 (Ptpmt1, Q66GT5); CDP-diacylglycerol--glycerol-3-phosphate 3-phosphatidyltransferase, mitochondrial (Pgs1, Q8BHF7); Phosphatidate cytidylyltransferase 2 (Cds2, Q99L43); 1-acyl-sn-glycerol-3-phosphate acyltransferase epsilon (Agpat5, Q9D1E8); Cardiolipin synthase (CMP-forming) (Crls1, Q80ZM8); Glycerol-3-phosphate dehydrogenase [NAD(+)], cytoplasmic (Gpd1, P13707)

Metabolites:
CDP-DG(18:2(9Z,12Z)/22:5(4Z,7Z,10Z,13Z,16Z)); CDP-DG(20:4(5Z,8Z,11Z,14Z)/20:4(5Z,8Z,11Z,14Z)); CL(18:2(9Z,12Z)/22:5(4Z,7Z,10Z,13Z,16Z)/20:4(5Z,8Z,11Z,14Z)/20:4(5Z,8Z,11Z,14Z)); Coenzyme A; Cytidine monophosphate; Cytidine triphosphate; Dihydroxyacetone phosphate; Glycerol 3-phosphate; Hydrogen Ion; LPA(18:2(9Z,12Z)/0:0); Linoleoyl-CoA; NAD; NADH; Osbondoyl-CoA; PA(18:2(9Z,12Z)/22:5(4Z,7Z,10Z,13Z,16Z)); PG(18:2(9Z,12Z)/22:5(4Z,7Z,10Z,13Z,16Z)); PGP(18:2(9Z,12Z)/22:5(4Z,7Z,10Z,13Z,16Z)); Phosphate; Pyrophosphate; Water

Steps:
1. NADH + Dihydroxyacetone phosphate + Hydrogen Ion => NAD + Glycerol 3-phosphate; catalyst: Glycerol-3-phosphate dehydrogenase [NAD(+)], cytoplasmic (Gpd1)
2. Linoleoyl-CoA + Glycerol 3-phosphate => Coenzyme A + LPA(18:2(9Z,12Z)/0:0); catalyst: Glycerol-3-phosphate acyltransferase 1, mitochondrial (Gpam)
3. Osbondoyl-CoA + LPA(18:2(9Z,12Z)/0:0) => Coenzyme A + PA(18:2(9Z,12Z)/22:5(4Z,7Z,10Z,13Z,16Z)); catalyst: 1-acyl-sn-glycerol-3-phosphate acyltransferase epsilon (Agpat5)
4. Transport: PA(18:2(9Z,12Z)/22:5(4Z,7Z,10Z,13Z,16Z)) [Mitochondrial Outer Membrane] => PA(18:2(9Z,12Z)/22:5(4Z,7Z,10Z,13Z,16Z)) [Mitochondrial Inner Membrane]
5. PA(18:2(9Z,12Z)/22:5(4Z,7Z,10Z,13Z,16Z)) + Cytidine triphosphate => CDP-DG(18:2(9Z,12Z)/22:5(4Z,7Z,10Z,13Z,16Z)) + Pyrophosphate; catalyst: Phosphatidate cytidylyltransferase 2 (Cds2); EC 2.7.7.41
6. CDP-DG(18:2(9Z,12Z)/22:5(4Z,7Z,10Z,13Z,16Z)) + Glycerol 3-phosphate => Cytidine monophosphate + PGP(18:2(9Z,12Z)/22:5(4Z,7Z,10Z,13Z,16Z)); catalyst: CDP-diacylglycerol--glycerol-3-phosphate 3-phosphatidyltransferase, mitochondrial (Pgs1); EC 2.7.8.5
7. Water + PGP(18:2(9Z,12Z)/22:5(4Z,7Z,10Z,13Z,16Z)) => PG(18:2(9Z,12Z)/22:5(4Z,7Z,10Z,13Z,16Z)) + Phosphate; catalyst: Phosphatidylglycerophosphatase and protein-tyrosine phosphatase 1 (Ptpmt1)
8. PG(18:2(9Z,12Z)/22:5(4Z,7Z,10Z,13Z,16Z)) + CDP-DG(20:4(5Z,8Z,11Z,14Z)/20:4(5Z,8Z,11Z,14Z)) => Cytidine monophosphate + CL(18:2(9Z,12Z)/22:5(4Z,7Z,10Z,13Z,16Z)/20:4(5Z,8Z,11Z,14Z)/20:4(5Z,8Z,11Z,14Z)); catalyst: Cardiolipin synthase (CMP-forming) (Crls1)

Linked pathways:
Glycolysis via Dihydroxyacetone phosphate